P1_B6 (Mvgnu/glyclact): genome-scale metabolic model of an organism or community that the file does not name
File P1_B6.xml in the GitHub repository Mvgnu/glyclact.

The model has 3055 reactions, 1889 metabolites and 1755 genes. Metabolites by compartment: cytosol 1017, periplasm 451, extracellular space 421.
The model file names no subsystems; reactions are grouped by the subsystem or pathway that their identifiers have in BiGG, VMH, KEGG or MetaCyc, so a group may be only a fragment of its pathway.

Subsystems (reactions, genes):
- Exchange and demand reactions: 430, 0
- Transport, Inner Membrane: 388, 341
- Transport, Outer Membrane Porin: 282, 16
- Alternate Carbon Metabolism: 210, 239
- Transport: 162, 118
- Cofactor and Prosthetic Group Biosynthesis: 159, 174
- Glycerophospholipid metabolism: 157, 27
- Nucleotide Salvage Pathway: 141, 113
- Inorganic Ion Transport and Metabolism: 100, 115
- Transport, Outer Membrane: 72, 33
- Membrane Lipid Metabolism: 54, 17
- Oxidative Phosphorylation: 54, 115
- Cell Envelope Biosynthesis: 53, 38
- Arginine and proline metabolism: 42, 44
- Murein Recycling: 38, 45
- Cholesterol degradation: 29, 1
- Purine and Pyrimidine Biosynthesis: 27, 35
- Methionine Metabolism: 26, 28
- Transport, extracellular: 24, 27
- Amino Acid Metabolism: 24, 2
- Tyrosine, Tryptophan, and Phenylalanine Metabolism: 24, 28
- Glycolysis / Gluconeogenesis: 22, 44
- Threonine and Lysine Metabolism: 19, 29
- Pyruvate metabolism: 18, 35
- Valine, leucine, and isoleucine metabolism: 18, 22
- Nitrogen metabolism: 16, 19
- Glycine and Serine Metabolism: 16, 21
- Cysteine Metabolism: 16, 33
- Transport, solvent extrusion: 15, 10
- Murein Biosynthesis: 15, 21
- Histidine metabolism: 14, 13
- Aromatic Compounds Degradation, Toluene Pathway: 14, 1
- Citric Acid Cycle: 13, 24
- Pentose phosphate pathway: 13, 23
- Reactions with no subsystem: 12, 13
- ATP-driven transport: 12, 3
- Lysine metabolism: 11, 6
- Starch and sucrose metabolism: 10, 7
- Butanoate metabolism: 10, 7
- Alanine and Aspartate Metabolism: 9, 17
- Alternate Carbon and Nitrogen source, Amines and Polyamines Metabolism: 9, 7
- Iron uptake and metabolism: 9, 8
- Xenobiotic tolerance: 9, 2
- Aromatic Compounds Degradation, B Ketoadipate pathway: 8, 2
- Folate Metabolism: 8, 10
- Anaplerotic Reactions: 8, 10
- Metabolite Repair: 8, 2
- Methylglyoxal Metabolism: 7, 14
- Transport, ABC system: 7, 14
- Aromatic Compound degradation: 7, 0
- Nucleotide Metabolism: 7, 3
- Central Metabolism: 6, 7
- Glutamate metabolism: 6, 11
- Fatty Acid Metabolism: 5, 1
- Pyrimidine catabolism: 5, 2
- Energy Metabolism: 5, 5
- Amino acids and related molecules: 5, 2
- PHAs Metabolism: 4, 0
- Lysine degradation: 4, 0
- Fructose and mannose metabolism: 4, 6
- Transport of unknown mechanism: 4, 0
- Carbohydrates and related molecules: 4, 2
- PEP-dependent transporter: 4, 6
- 4 hydroxyphenylacetate catabolism: 4, 0
- Glyoxylate Metabolism: 4, 4
- 1 2 Propanediol Catabolism: 3, 9
- Alternate Carbon and Nitrogen source, D Amino acids Metabolism: 3, 1
- Glycolysis: 3, 2
- Aromatic Acid Breakdown: 3, 4
- penicillin breakdown: 3, 4
- Secondary transporters: 3, 2
- Fatty Acid Degradation: 3, 1
- Nucleotides: 3, 0
- Phosphonate and phosphinate metabolism: 3, 1
- Glycine, serine and threonine metabolism: 3, 2
- Glycerolipid metabolism: 3, 9
- Vitamin B12 and protoheme metabolism: 3, 1
- Aromatic Compounds Degradation, Phenylacetyl CoA Catabolom: 3, 2
- Alternate Carbon source: 3, 3
- Cofactor and Prosthetic Group Metabolism: 3, 10
- Phenylalanine, tyrosine and tryptophan biosynthesis: 3, 0
- Phosphonate and phosphate metabolism: 3, 1
- Pentose and glucuronate interconversions: 3, 2
- Alternate Carbon: 2, 0
- Benzoate degradation: 2, 3
- Vitamins and Cofactor Biosynthesis: 2, 2
- Selenoamino acid metabolism: 2, 0
- Arabinogalactan biosynthesis: 2, 1
- Other Amino Acid Metabolism: 2, 3
- Sulfur metabolism: 2, 1
- Pyrimidine metabolism: 2, 1
- ROS Detoxification: 2, 4
- Cell Envelope Biosynthesis, Cellulose Metabolism: 2, 0
- Redox Metabolism: 2, 1
- Carbohydrate Metabolism: 2, 1
- Glyoxylate and dicarboxylate metabolism: 2, 1
- Alternate Carbon and Nitrogen source, Dipeptide Metabolism: 2, 0
- Amino acid metabolism: Valine, Leucine and Isoleucine biosynthesis: 2, 0
- Biomass and maintenance functions: 2, 2
- Lipids: 1, 1
- Riboflavin metabolism: 1, 4
- Vitamins & Cofactor Biosynthesis: 1, 0
- aminophosphonate metabolism: 1, 0
- Coenzymes and prosthetic groups: 1, 1
- IMP Biosynthesis: 1, 1
- Stickland Reaction: 1, 1
- Ubiquinone Biosynthesis: 1, 1
- Cellulose Metabolism: 1, 1
- Other function: 1, 1
- Sulfite metabolism: 1, 4
- Alternate Carbon and Nitrogen source, Ectoine Metabolism: 1, 0
- Folate biosynthesis: 1, 1
- One carbon pool by folate: 1, 0
- Methionine Salvage: 1, 0
- Fatty acid activation: 1, 0
- Beta oxidation of unsaturated fatty acids: 1, 0
- Fatty acid synthesis: 1, 1
- Methane metabolism: 1, 4
- Phosphate and sulfur: 1, 0
- Membrane bioenergetics: 1, 1
- Putative Transporters: 1, 1
- Alternate Carbon, Ascorbate and Aldarate Metabolism: 1, 0
- Glutathione metabolism: 1, 2
- Phenylacetyl-CoA pathway: 1, 0
- Nitrite metabolism: 1, 1
- Fatty acid elongation: 1, 1
- L-alpha-aminoadipic acid (L-AAA) biosynthesis: 1, 0
- Cysteine and methionine metabolism: 1, 0
- Inositol phosphate metabolism: 1, 0
- Lipid Metabolism: 1, 1
- Channel-type facilitator: 1, 2
- Other: 1, 0
- NO3 transport: 1, 1
- Valine, leucine and isoleucine degradation: 1, 0
- TCA cycle: 1, 1
- Phenylalanine metabolism: 1, 0
- Aromatic Compounds Degradation, Homogentisate pathway: 1, 0
- Propanoate metabolism: 1, 0
- Purine metabolism (De novo): 1, 0
- Translation: 1, 1
- Galactose metabolism: 1, 1
- Raffinose Metabolism: 1, 2
- superoxide radicals degradation: 1, 1
- Thiamine metabolism: 1, 0
- Tryptophan metabolism: 1, 1
- Aminosugar metabolism: 1, 1
- UREA CYCLE: 1, 7
- Nucleotides and nucleic acids: 1, 0

Biomass reaction Biomass reaction: 0.000223 10-Formyltetrahydrofolate + 0.513689 L-Alanine + 0.000223 S-Adenosyl-L-methionine + 0.295792 L-Arginine + 0.241055 L-Asparagine + 0.241055 L-Aspartate + 54.1248 ATP + 0.005205 Calcium + 0.005205 Chloride + 0.000576 Coenzyme A + 0.0001 Co2+ + 0.133508 CTP + 0.000709 Copper + 0.09158 L-Cysteine + 0.026166 DATP + 0.027017 DCTP + 0.027017 DGTP + 0.026166 DTTP + 0.000223 Flavin adenine dinucleotide oxidized + 0.006715 Fe2+ + 0.007808 Iron (Fe3+) + 0.26316 L-Glutamine + 0.26316 L-Glutamate + 0.612638 Glycine + 0.215096 GTP + 48.6015 H2O + 0.094738 L-Histidine + 0.290529 L-Isoleucine + 0.195193 Potassium + 0.450531 L-Leucine + 0.343161 L-Lysine + 0.153686 L-Methionine + 0.008675 Magnesium + 0.000223 5,10-Methylenetetrahydrofolate + 0.000691 Manganese + 0.0001 Menaquinol 8 + 0.001831 Nicotinamide adenine dinucleotide + 0.000447 Nicotinamide adenine dinucleotide phosphate + 0.185265 L-Phenylalanine + 0.221055 L-Proline + 0.000223 Pyridoxal 5'-phosphate + 0.000223 Riboflavin C17H20N4O6 + 0.215792 L-Serine + 0.004338 Sulfate + 0.000223 5,6,7,8-Tetrahydrofolate + 0.000223 Thiamine diphosphate + 0.253687 L-Threonine + 0.056843 L-Tryptophan + 0.137896 L-Tyrosine + 0.1 Undecaprenyl-diphospho-N-acetylmuramoyl-(N-acetylglucosamine)-L-ala-D-glu-meso-2,6-diaminopimeloyl-D-ala-D-ala + 0.144104 UTP + 0.423162 L-Valine + 0.000341 Zinc => 53.95 ADP + 53.95 H+ + 53.9457 Phosphate + 0.773903 Diphosphate